A KEGG organism pathway
Organism: Cronobacter sakazakii ATCC 29544 (Prokaryotes > Bacteria > Enterobacteria > Cronobacter)
Genes are placed on KEGG's reference pathway by orthology. The organism may not use every step.

Reaction sequence 1
(1) D-Fructose 6-phosphate => D-Glucosamine 6-phosphate. L-Glutamine + D-Fructose 6-phosphate <=> L-Glutamate + D-Glucosamine 6-phosphate (R00768, EC 2.6.1.16). Catalysed by glutamine---fructose-6-phosphate transaminase (isomerizing): CSK29544_00936.
(2) D-Glucosamine 6-phosphate <=> alpha-D-Glucosamine 1-phosphate. alpha-D-Glucosamine 1-phosphate <=> D-Glucosamine 6-phosphate (R02060, EC 5.4.2.10). Catalysed by phosphoglucosamine mutase: CSK29544_00543.
(3) alpha-D-Glucosamine 1-phosphate => N-Acetyl-alpha-D-glucosamine 1-phosphate. Acetyl-CoA + alpha-D-Glucosamine 1-phosphate <=> CoA + N-Acetyl-alpha-D-glucosamine 1-phosphate (R05332, EC 2.3.1.157). Catalysed by bifunctional UDP-N-acetylglucosamine pyrophosphorylase / glucosamine-1-phosphate N-acetyltransferase: CSK29544_00937.
(4) N-Acetyl-alpha-D-glucosamine 1-phosphate => UDP-N-acetyl-alpha-D-glucosamine. UTP + N-Acetyl-alpha-D-glucosamine 1-phosphate <=> Diphosphate + UDP-N-acetyl-alpha-D-glucosamine (R00416, EC 2.7.7.23). Catalysed by bifunctional UDP-N-acetylglucosamine pyrophosphorylase / glucosamine-1-phosphate N-acetyltransferase: CSK29544_00937.
(5) UDP-N-acetyl-alpha-D-glucosamine => UDP-N-acetyl-3-(1-carboxyvinyl)-D-glucosamine. Phosphoenolpyruvate + UDP-N-acetyl-alpha-D-glucosamine <=> UDP-N-acetyl-3-(1-carboxyvinyl)-D-glucosamine + Orthophosphate (R00660, EC 2.5.1.7). Catalysed by UDP-N-acetylglucosamine 1-carboxyvinyltransferase: CSK29544_00558.
(6) UDP-N-acetyl-3-(1-carboxyvinyl)-D-glucosamine => UDP-N-acetylmuramate. UDP-N-acetylmuramate + NAD+ <=> UDP-N-acetyl-3-(1-carboxyvinyl)-D-glucosamine + NADH + H+ (R03191, EC 1.3.1.98). Catalysed by UDP-N-acetylmuramate dehydrogenase: CSK29544_00670. Alternatively: UDP-N-acetylmuramate + NADP+ <=> UDP-N-acetyl-3-(1-carboxyvinyl)-D-glucosamine + NADPH + H+ (R03192, EC 1.3.1.98). Catalysed by UDP-N-acetylmuramate dehydrogenase: CSK29544_00670.

Reaction sequence 2
(1) alpha-D-Glucose => alpha-D-Glucose 6-phosphate. ATP + alpha-D-Glucose <=> ADP + alpha-D-Glucose 6-phosphate (R01786, EC 2.7.1.2). Catalysed by glucokinase: CSK29544_02058.
(2) alpha-D-Glucose 6-phosphate <=> D-Glucose 1-phosphate. D-Glucose 1-phosphate <=> alpha-D-Glucose 6-phosphate (R00959, EC 5.4.2.2). Catalysed by phosphoglucomutase: CSK29544_03944.
(3) D-Glucose 1-phosphate <=> UDP-glucose. UTP + D-Glucose 1-phosphate <=> Diphosphate + UDP-glucose (R00289, EC 2.7.7.9). Catalysed by UTP--glucose-1-phosphate uridylyltransferase: CSK29544_02496, CSK29544_02832.

Reaction sequence 3
(1) D-Fructose 6-phosphate <=> D-Mannose 6-phosphate. D-Mannose 6-phosphate <=> D-Fructose 6-phosphate (R00772, EC 5.3.1.8). Catalysed by mannose-6-phosphate isomerase: CSK29544_02935, CSK29544_03247.
(2) D-Mannose 6-phosphate <=> D-Mannose 1-phosphate (R01818, EC 5.4.2.8). Catalysed by phosphomannomutase: CSK29544_02489.
(3) D-Mannose 1-phosphate <=> GDP-mannose. GTP + D-Mannose 1-phosphate <=> Diphosphate + GDP-mannose (R00885, EC 2.7.7.13). Catalysed by mannose-1-phosphate guanylyltransferase: CSK29544_02488.

Reaction sequence 4
(1) alpha-D-Galactose => alpha-D-Galactose 1-phosphate. ATP + alpha-D-Galactose <=> ADP + alpha-D-Galactose 1-phosphate (R01092, EC 2.7.1.6). Catalysed by galactokinase: CSK29544_03890.
(2) alpha-D-Galactose 1-phosphate <=> UDP-alpha-D-galactose. UDP-glucose + alpha-D-Galactose 1-phosphate <=> D-Glucose 1-phosphate + UDP-alpha-D-galactose (R00955, EC 2.7.7.12). Catalysed by UDPglucose--hexose-1-phosphate uridylyltransferase: CSK29544_03889.

Reaction sequence 5
(1) UDP-glucose => UDP-glucuronate. UDP-glucose + H2O + 2 NAD+ <=> UDP-glucuronate + 2 NADH + 2 H+ (R00286, EC 1.1.1.22). Catalysed by UDPglucose 6-dehydrogenase: CSK29544_02833.
(2) UDP-glucuronate <=> UDP-D-galacturonate (R01385, EC 5.1.3.6). Catalysed by UDP-glucuronate 4-epimerase: CSK29544_02834.

Further reactions
* 1,6-Anhydro-N-acetyl-beta-muramate => N-Acetylmuramic acid 6-phosphate. ATP + 1,6-Anhydro-N-acetyl-beta-muramate + H2O <=> ADP + N-Acetylmuramic acid 6-phosphate (R12755, EC 2.7.1.170). Catalysed by anhydro-N-acetylmuramic acid kinase: CSK29544_03284.
* N-Acetyl-D-glucosamine => N-Acetyl-D-glucosamine 6-phosphate. ATP + N-Acetyl-D-glucosamine <=> ADP + N-Acetyl-D-glucosamine 6-phosphate (R01201, EC 2.7.1.59). Catalysed by N-acetylglucosamine kinase: CSK29544_03572.
* UDP-glucose <=> UDP-alpha-D-galactose (R00291, EC 5.1.3.2). Catalysed by UDP-glucose 4-epimerase: CSK29544_03888.
* D-Glucosamine 6-phosphate => D-Fructose 6-phosphate. D-Glucosamine 6-phosphate + H2O <=> D-Fructose 6-phosphate + Ammonia (R00765, EC 3.5.99.6). Catalysed by glucosamine-6-phosphate deaminase: CSK29544_03957.
* UDP-N-acetyl-alpha-D-glucosamine <=> UDP-N-acetyl-D-mannosamine (R00420, EC 5.1.3.14). Catalysed by UDP-N-acetylglucosamine 2-epimerase (non-hydrolysing): CSK29544_00730.
* N-Acetyl-D-mannosamine => N-Acetyl-D-mannosamine 6-phosphate. ATP + N-Acetyl-D-mannosamine <=> ADP + N-Acetyl-D-mannosamine 6-phosphate (R02705, EC 2.7.1.60). Catalysed by N-acylmannosamine kinase: CSK29544_00587.
* N-Acetyl-D-mannosamine 6-phosphate <=> N-Acetyl-D-glucosamine 6-phosphate. N-Acetyl-D-glucosamine 6-phosphate <=> N-Acetyl-D-mannosamine 6-phosphate (R02087, EC 5.1.3.9). Catalysed by N-acylglucosamine-6-phosphate 2-epimerase: CSK29544_01776.
* N-Acetyl-D-glucosamine 6-phosphate => D-Glucosamine 6-phosphate. N-Acetyl-D-glucosamine 6-phosphate + H2O <=> D-Glucosamine 6-phosphate + Acetate (R02059, EC 3.5.1.25). Catalysed by N-acetylglucosamine-6-phosphate deacetylase: CSK29544_03958.
* N-Acetyl-D-glucosamine => N-Acetyl-D-glucosamine 6-phosphate. Protein N(pi)-phospho-L-histidine + N-Acetyl-D-glucosamine <=> Protein histidine + N-Acetyl-D-glucosamine 6-phosphate (R05199, EC 2.7.1.193). Catalysed by sugar PTS system EIIA component: CSK29544_02037; N-acetylglucosamine PTS system EIICBA or EIICB component: CSK29544_03956.
* Chitobiose => N-Acetyl-D-glucosamine. Chitobiose + H2O <=> 2 N-Acetyl-D-glucosamine (R00022, EC 3.2.1.52). Catalysed by beta-N-acetylhexosaminidase: CSK29544_03586; hexosaminidase: CSK29544_03951.
* N-Acetylmuramic acid 6-phosphate <=> N-Acetyl-D-glucosamine 6-phosphate. (R)-Lactate + N-Acetyl-D-glucosamine 6-phosphate <=> N-Acetylmuramic acid 6-phosphate + H2O (R08555, EC 4.2.1.126). Catalysed by N-acetylmuramic acid 6-phosphate etherase: CSK29544_01909.
* N-Acetylmuramate => N-Acetylmuramic acid 6-phosphate. N-Acetylmuramate + Protein N(pi)-phospho-L-histidine <=> N-Acetylmuramic acid 6-phosphate + Protein histidine (R08559, EC 2.7.1.192). Catalysed by sugar PTS system EIIA component: CSK29544_02037.
* alpha-D-Glucose 6-phosphate <=> beta-D-Fructose 6-phosphate (R02740, EC 5.3.1.9). Catalysed by glucose-6-phosphate isomerase: CSK29544_01353.
* alpha-D-Glucose 6-phosphate <=> D-Fructose 6-phosphate (R13199, EC 5.3.1.9). Catalysed by glucose-6-phosphate isomerase: CSK29544_01353.
* D-Glucose 1-phosphate <=> ADP-glucose. ATP + D-Glucose 1-phosphate <=> Diphosphate + ADP-glucose (R00948, EC 2.7.7.27). Catalysed by glucose-1-phosphate adenylyltransferase: CSK29544_01200.
* Arabinan => L-Arabinose. Arabinan + H2O <=> Arabinan + L-Arabinose (R01762, EC 3.2.1.55). Catalysed by alpha-L-arabinofuranosidase: CSK29544_03221.
* D-Mannose => D-Mannose 6-phosphate. Protein N(pi)-phospho-L-histidine + D-Mannose <=> Protein histidine + D-Mannose 6-phosphate (R02630, EC 2.7.1.191). Catalysed by mannose PTS system EIIAB component: CSK29544_02739; mannose PTS system EIIC component: CSK29544_02738; mannose PTS system EIID component: CSK29544_02737.
* GDP-L-fucose <=> GDP-4-dehydro-6-deoxy-D-mannose. GDP-L-fucose + NADP+ <=> GDP-4-dehydro-6-deoxy-D-mannose + NADPH + H+ (R05692, EC 1.1.1.271). Catalysed by GDP-L-fucose synthase: CSK29544_02485.
* D-Fructose => D-Fructose 6-phosphate. ATP + D-Fructose <=> ADP + D-Fructose 6-phosphate (R00760, EC 2.7.1.4). Catalysed by fructokinase: CSK29544_04183, CSK29544_00508.
* D-Glucose => alpha-D-Glucose 6-phosphate. Protein N(pi)-phospho-L-histidine + D-Glucose <=> Protein histidine + alpha-D-Glucose 6-phosphate (R02738, EC 2.7.1.199). Catalysed by sugar PTS system EIIA component: CSK29544_02037; glucose PTS system EIICB or EIICBA component: CSK29544_03592; maltose/glucose PTS system EIICB component: CSK29544_03250, CSK29544_01775, CSK29544_01946, CSK29544_03264; glucose PTS system EIICBA or EIICB component: CSK29544_04045.

Other genes on the map
* CSK29544_00589: N-acetylneuraminate lyase [K01639; EC 4.1.3.3]
* CSK29544_00729: UDP-N-acetyl-D-mannosamine dehydrogenase [K02472; EC 1.1.1.336]
* CSK29544_02484: GDP-mannose 4,6-dehydratase [K01711; EC 4.2.1.47]

Name of this pathway: Amino sugar and nucleotide sugar metabolism - Cronobacter sakazakii ATCC 29544
KEGG pathway csj00520
Class: Metabolism > Glycan biosynthesis and metabolism

Modules complete in this genome
* UDP-Glc biosynthesis, Glc => UDP-Glc (M00549)
* UDP-Gal biosynthesis, Gal => UDP-Gal (M00554)
* UDP-GlcNAc biosynthesis, prokaryotes, Fru-6P => UDP-GlcNAc (M00909)
* UDP-MurNAc biosynthesis, Fru-6P => UDP-MurNAc (M00995)
* UDP-GlcA/GalA biosynthesis, UDP-Glc => UDP-GlcA => UDP-GalA (M00999)
* GDP-Man biosynthesis, Fru-6P => GDP-Man (M01000)
